One subsystem of ecModel (SysBioChalmers/EnzymeConstrained_humanModels), a genome-scale metabolic model of Homo sapiens: 39 reactions and 11 genes.

1. (arm)
   H+ + heptadecanoyl-CoA + malonyl-CoA -> pmet_HMR_2259  (cytosol)
   Genes: ELOVL5 or ELOVL1 or ELOVL7 or ELOVL6 or ELOVL2

2. (No1)
   0.00010288 prot_Q9NYP7 [extracellular] + pmet_HMR_2259 [cytosol] -> 3-oxononadecanoyl-CoA [cytosol] + CO2 [cytosol] + CoA [cytosol]
   Genes: ELOVL5

3. (No1)
   3-oxononadecanoyl-CoA [cytosol] + H+ [cytosol] + NADPH [cytosol] + 4.7893e-05 prot_Q53GQ0 [extracellular] -> 3-hydroxynonadecanoyl-CoA [cytosol] + NADP+ [cytosol]
   Genes: HSD17B12

4. (arm)
   3-hydroxynonadecanoyl-CoA -> pmet_HMR_2261  (cytosol)
   Genes: HACD3 or HIGD2A or HACD1 or HACD2

5. (No1)
   6.6138e-11 prot_Q9P035 [extracellular] + pmet_HMR_2261 [cytosol] -> (2E)-nonadecenoyl-CoA [cytosol] + H2O [cytosol]
   Genes: HACD3

6. (No1)
   (2E)-nonadecenoyl-CoA [cytosol] + H+ [cytosol] + NADPH [cytosol] + 0.0016244 prot_Q9NZ01 [extracellular] -> NADP+ [cytosol] + nonadecanoyl-CoA [cytosol]
   Genes: TECR

7. (arm)
   H+ + malonyl-CoA + nonadecanoyl-CoA -> pmet_HMR_2263  (cytosol)
   Genes: ELOVL5 or ELOVL1 or ELOVL7 or ELOVL6 or ELOVL2

8. (No1)
   0.00010288 prot_Q9NYP7 [extracellular] + pmet_HMR_2263 [cytosol] -> 3-oxoheneicosanoyl-CoA [cytosol] + CO2 [cytosol] + CoA [cytosol]
   Genes: ELOVL5

9. (No1)
   3-oxoheneicosanoyl-CoA [cytosol] + H+ [cytosol] + NADPH [cytosol] + 4.7893e-05 prot_Q53GQ0 [extracellular] -> 3-hydroxyheneicosanoyl-CoA [cytosol] + NADP+ [cytosol]
   Genes: HSD17B12

10. (arm)
   3-hydroxyheneicosanoyl-CoA -> pmet_HMR_2265  (cytosol)
   Genes: HACD3 or HIGD2A or HACD1 or HACD2

11. (No1)
   6.6138e-11 prot_Q9P035 [extracellular] + pmet_HMR_2265 [cytosol] -> (2E)-heneicosenoyl-CoA [cytosol] + H2O [cytosol]
   Genes: HACD3

12. (No1)
   (2E)-heneicosenoyl-CoA [cytosol] + H+ [cytosol] + NADPH [cytosol] + 0.0016244 prot_Q9NZ01 [extracellular] -> heneicosanoyl-CoA [cytosol] + NADP+ [cytosol]
   Genes: TECR

13. (arm)
   H+ + heneicosanoyl-CoA + malonyl-CoA -> pmet_HMR_2267  (cytosol)
   Genes: ELOVL5 or ELOVL1 or ELOVL7 or ELOVL6 or ELOVL2

14. (No1)
   0.00010288 prot_Q9NYP7 [extracellular] + pmet_HMR_2267 [cytosol] -> 3-oxotricosanoyl-CoA [cytosol] + CO2 [cytosol] + CoA [cytosol]
   Genes: ELOVL5

15. (No1)
   3-oxotricosanoyl-CoA [cytosol] + H+ [cytosol] + NADPH [cytosol] + 4.7893e-05 prot_Q53GQ0 [extracellular] -> 3-hydroxytricosanoyl-CoA [cytosol] + NADP+ [cytosol]
   Genes: HSD17B12

16. (arm)
   3-hydroxytricosanoyl-CoA -> pmet_HMR_2269  (cytosol)
   Genes: HACD3 or HIGD2A or HACD1 or HACD2

17. (No1)
   6.6138e-11 prot_Q9P035 [extracellular] + pmet_HMR_2269 [cytosol] -> (2E)-tricosenoyl-CoA [cytosol] + H2O [cytosol]
   Genes: HACD3

18. (No1)
   (2E)-tricosenoyl-CoA [cytosol] + H+ [cytosol] + NADPH [cytosol] + 0.0016244 prot_Q9NZ01 [extracellular] -> NADP+ [cytosol] + tricosanoyl-CoA [cytosol]
   Genes: TECR

19. (No2)
   6.6138e-11 prot_Q9BW72 [extracellular] + pmet_HMR_2269 [cytosol] -> (2E)-tricosenoyl-CoA [cytosol] + H2O [cytosol]
   Genes: HIGD2A

20. (No3)
   6.6138e-11 prot_B0YJ81 [extracellular] + pmet_HMR_2269 [cytosol] -> (2E)-tricosenoyl-CoA [cytosol] + H2O [cytosol]
   Genes: HACD1

21. (No4)
   6.6138e-11 prot_Q6Y1H2 [extracellular] + pmet_HMR_2269 [cytosol] -> (2E)-tricosenoyl-CoA [cytosol] + H2O [cytosol]
   Genes: HACD2

22. (No2)
   0.00010288 prot_Q9BW60 [extracellular] + pmet_HMR_2267 [cytosol] -> 3-oxotricosanoyl-CoA [cytosol] + CO2 [cytosol] + CoA [cytosol]
   Genes: ELOVL1

23. (No3)
   0.00010288 prot_A1L3X0 [extracellular] + pmet_HMR_2267 [cytosol] -> 3-oxotricosanoyl-CoA [cytosol] + CO2 [cytosol] + CoA [cytosol]
   Genes: ELOVL7

24. (No4)
   0.00010288 prot_Q9H5J4 [extracellular] + pmet_HMR_2267 [cytosol] -> 3-oxotricosanoyl-CoA [cytosol] + CO2 [cytosol] + CoA [cytosol]
   Genes: ELOVL6

25. (No5)
   0.00010288 prot_Q9NXB9 [extracellular] + pmet_HMR_2267 [cytosol] -> 3-oxotricosanoyl-CoA [cytosol] + CO2 [cytosol] + CoA [cytosol]
   Genes: ELOVL2

26. (No2)
   6.6138e-11 prot_Q9BW72 [extracellular] + pmet_HMR_2265 [cytosol] -> (2E)-heneicosenoyl-CoA [cytosol] + H2O [cytosol]
   Genes: HIGD2A

27. (No3)
   6.6138e-11 prot_B0YJ81 [extracellular] + pmet_HMR_2265 [cytosol] -> (2E)-heneicosenoyl-CoA [cytosol] + H2O [cytosol]
   Genes: HACD1

28. (No4)
   6.6138e-11 prot_Q6Y1H2 [extracellular] + pmet_HMR_2265 [cytosol] -> (2E)-heneicosenoyl-CoA [cytosol] + H2O [cytosol]
   Genes: HACD2

29. (No2)
   0.00010288 prot_Q9BW60 [extracellular] + pmet_HMR_2263 [cytosol] -> 3-oxoheneicosanoyl-CoA [cytosol] + CO2 [cytosol] + CoA [cytosol]
   Genes: ELOVL1

30. (No3)
   0.00010288 prot_A1L3X0 [extracellular] + pmet_HMR_2263 [cytosol] -> 3-oxoheneicosanoyl-CoA [cytosol] + CO2 [cytosol] + CoA [cytosol]
   Genes: ELOVL7

31. (No4)
   0.00010288 prot_Q9H5J4 [extracellular] + pmet_HMR_2263 [cytosol] -> 3-oxoheneicosanoyl-CoA [cytosol] + CO2 [cytosol] + CoA [cytosol]
   Genes: ELOVL6

32. (No5)
   0.00010288 prot_Q9NXB9 [extracellular] + pmet_HMR_2263 [cytosol] -> 3-oxoheneicosanoyl-CoA [cytosol] + CO2 [cytosol] + CoA [cytosol]
   Genes: ELOVL2

33. (No2)
   6.6138e-11 prot_Q9BW72 [extracellular] + pmet_HMR_2261 [cytosol] -> (2E)-nonadecenoyl-CoA [cytosol] + H2O [cytosol]
   Genes: HIGD2A

34. (No3)
   6.6138e-11 prot_B0YJ81 [extracellular] + pmet_HMR_2261 [cytosol] -> (2E)-nonadecenoyl-CoA [cytosol] + H2O [cytosol]
   Genes: HACD1

35. (No4)
   6.6138e-11 prot_Q6Y1H2 [extracellular] + pmet_HMR_2261 [cytosol] -> (2E)-nonadecenoyl-CoA [cytosol] + H2O [cytosol]
   Genes: HACD2

36. (No2)
   0.00010288 prot_Q9BW60 [extracellular] + pmet_HMR_2259 [cytosol] -> 3-oxononadecanoyl-CoA [cytosol] + CO2 [cytosol] + CoA [cytosol]
   Genes: ELOVL1

37. (No3)
   0.00010288 prot_A1L3X0 [extracellular] + pmet_HMR_2259 [cytosol] -> 3-oxononadecanoyl-CoA [cytosol] + CO2 [cytosol] + CoA [cytosol]
   Genes: ELOVL7

38. (No4)
   0.00010288 prot_Q9H5J4 [extracellular] + pmet_HMR_2259 [cytosol] -> 3-oxononadecanoyl-CoA [cytosol] + CO2 [cytosol] + CoA [cytosol]
   Genes: ELOVL6

39. (No5)
   0.00010288 prot_Q9NXB9 [extracellular] + pmet_HMR_2259 [cytosol] -> 3-oxononadecanoyl-CoA [cytosol] + CO2 [cytosol] + CoA [cytosol]
   Genes: ELOVL2

Subsystem: Fatty acid elongation (odd-chain)